Achromobacter xylosoxidans GCA_008631215.1 (cristalzucsd/Achromobacter_xylosoxidans): Cofactor and Prosthetic Group Biosynthesis
Organism: Achromobacter xylosoxidans
191 reactions and 153 genes.
The model file names no subsystems; reactions are grouped by the subsystem or pathway that their identifiers have in BiGG, VMH, KEGG or MetaCyc, so a group may be only a fragment of its pathway.

reaction | equation | compartment | EC | gene rule | PMID
DB4PS: 3,4-Dihydroxy-2-butanone-4-phosphate synthase | D-Ribulose 5-phosphate → H+ + 3,4-dihydroxy-2-butanone 4-phosphate + Formate | cytoplasm | 4.1.99.12 | G_KAA5923000__46__1 or G_KAA5919621__46__1 | -
RBFSa: Riboflavin synthase | 4-(1-D-Ribitylamino)-5-aminouracil + 3,4-dihydroxy-2-butanone 4-phosphate → 6,7-Dimethyl-8-(1-D-ribityl)lumazine + Phosphate + 2 H2O | cytoplasm | 2.5.1.9, 2.5.1.78 | G_KAA5924565__46__1 or G_KAA5923001__46__1 | -
RBFSb: Riboflavin synthase | 2 6,7-Dimethyl-8-(1-D-ribityl)lumazine → 4-(1-D-Ribitylamino)-5-aminouracil + Riboflavin | cytoplasm | 2.5.1.9 | G_KAA5924565__46__1 | -
RBFK: Riboflavin kinase | ATP + Riboflavin → H+ + ADP + FMN | cytoplasm | 2.7.1.26 | G_KAA5925737__46__1 | -
FMNAT: FMN adenylyltransferase | H+ + ATP + FMN → Diphosphate + FAD | cytoplasm | 2.7.7.2 | G_KAA5925737__46__1 | -
FMNRx: FMN reductase | H+ + FMN + NADH → NAD+ + Reduced FMN | cytoplasm | 1.5.1.41, 1.5.1.42, 1.5.1.36, 1.5.1.39, 1.5.1.- | G_KAA5924159__46__1 or G_KAA5919894__46__1 | -
FMNRx2: FMN reductase | H+ + FMN + NADPH → NADP+ + Reduced FMN | cytoplasm | 1.5.1.38, 1.5.1.39, 1.5.1.- | G_KAA5919894__46__1 | -
FLVR: Flavin reductase | H+ + Riboflavin + NADPH → NADP+ + Reduced riboflavin | cytoplasm | 1.5.1.41, 1.5.1.30 | G_KAA5924159__46__1 or G_KAA5923125__46__1 | -
FLVRx: Flavin reductase (NAD) | H+ + Riboflavin + NADH → NAD+ + Reduced riboflavin | cytoplasm | 1.5.1.41, 1.5.1.36 | G_KAA5924159__46__1 | -
GTHOr: Glutathione oxidoreductase | H+ + NADPH + Oxidized glutathione ⇌ 2 Reduced glutathione + NADP+ | cytoplasm | 1.8.1.7 | G_KAA5924427__46__1 | -
FALGTHLs: Formaldehyde glutathione ligase (spontaneous) | Reduced glutathione + Formaldehyde ⇌ Hydroxymethylglutathione | cytoplasm | 4.4.1.22 | none (spontaneous) | -
FALDH2: Formaldehyde dehydrogenase | NAD+ + Hydroxymethylglutathione ⇌ H+ + S-Formylglutathione + NADH | cytoplasm | 1.1.1.284 | G_KAA5919862__46__1 | -
SFGTHi: S-Formylglutathione hydralase | H2O + S-Formylglutathione → H+ + Reduced glutathione + Formate | cytoplasm | 3.1.2.12 | G_KAA5919803__46__1 or G_KAA5919803__46__1 | -
NADDP: NAD diphosphatase | NAD+ + H2O → 2 H+ + NMN + AMP | cytoplasm | 3.6.1.22, 3.6.1.9 | G_KAA5921558__46__1 | -
NMNDA: Nicotinamide-nucleotide amidase | H2O + NMN → Ammonium + Nicotinate D-ribonucleotide | cytoplasm | 3.5.1.42 | G_KAA5926088__46__1 or G_KAA5923004__46__1 | -
HMPK1: Hydroxymethylpyrimidine kinase (ATP) | ATP + 4-Amino-5-hydroxymethyl-2-methylpyrimidine → H+ + 4-Amino-2-methyl-5-phosphomethylpyrimidine + ADP | cytoplasm | 2.7.1.49 | G_KAA5919231__46__1 or G_KAA5920789__46__1 | -
PMPK: Phosphomethylpyrimidine kinase | 4-Amino-2-methyl-5-phosphomethylpyrimidine + ATP → ADP + 2-Methyl-4-amino-5-hydroxymethylpyrimidine diphosphate | cytoplasm | 2.7.4.7 | G_KAA5919231__46__1 or G_KAA5920789__46__1 | -
TMPPP: Thiamine-phosphate diphosphorylase | H+ + 2-Methyl-4-amino-5-hydroxymethylpyrimidine diphosphate + 4-Methyl-5-(2-phosphoethyl)-thiazole → Diphosphate + Thiamin monophosphate | cytoplasm | 2.5.1.3 | G_KAA5920790__46__1 | -
TMPK: Thiamine-phosphate kinase | ATP + Thiamin monophosphate → Thiamine diphosphate + ADP | cytoplasm | 2.7.4.16 | G_KAA5923003__46__1 | -
2MAHMP: 2-Methyl-4-amino-5-hydroxymethylpyrimidine diphosphatase | H2O + 2-Methyl-4-amino-5-hydroxymethylpyrimidine diphosphate → H+ + 4-Amino-2-methyl-5-phosphomethylpyrimidine + Phosphate | cytoplasm | - | G_KAA5924510__46__1 | -
NADK: NAD kinase | NAD+ + ATP → H+ + ADP + NADP+ | cytoplasm | 2.7.1.23 | G_KAA5921730__46__1 | -
ICHORS_copy1: Isochorismate synthase | Chorismate → Isochorismate | cytoplasm | 5.4.4.2 | G_KAA5921912__46__1 | -
ICHORT: Isochorismatase | Isochorismate + H2O → Pyruvate + 2,3-Dihydro-2,3-dihydroxybenzoate | cytoplasm | 3.3.2.1 | G_KAA5920795__46__1 or G_KAA5921878__46__1 or G_KAA5925845__46__1 | -
DXPS: 1-deoxy-D-xylulose 5-phosphate synthase | H+ + Glyceraldehyde 3-phosphate + Pyruvate → 1-deoxy-D-xylulose 5-phosphate + CO2 | cytoplasm | 2.2.1.7 | G_KAA5921141__46__1 | -
DXPRIi: 1-deoxy-D-xylulose reductoisomerase | H+ + 1-deoxy-D-xylulose 5-phosphate + NADPH → 2-C-methyl-D-erythritol 4-phosphate + NADP+ | cytoplasm | 1.1.1.267 | G_KAA5924716__46__1 | -
MEPCT: 2-C-methyl-D-erythritol 4-phosphate cytidylyltransferase | H+ + CTP + 2-C-methyl-D-erythritol 4-phosphate → 4-(cytidine 5'-diphospho)-2-C-methyl-D-erythritol + Diphosphate | cytoplasm | 2.7.7.60 | G_KAA5921569__46__1 | -
CDPMEK: 4-(cytidine 5'-diphospho)-2-C-methyl-D-erythritol kinase | 4-(cytidine 5'-diphospho)-2-C-methyl-D-erythritol + ATP → H+ + 2-phospho-4-(cytidine 5'-diphospho)-2-C-methyl-D-erythritol + ADP | cytoplasm | 2.7.1.148 | G_KAA5922978__46__1 | -
MECDPS: 2-C-methyl-D-erythritol 2,4-cyclodiphosphate synthase | 2-phospho-4-(cytidine 5'-diphospho)-2-C-methyl-D-erythritol → 2-C-methyl-D-erythritol 2,4-cyclodiphosphate + CMP | cytoplasm | 4.6.1.12 | G_KAA5921568__46__1 | -
MECDPDH5: 2C-methyl-D-erythritol 2,4 cyclodiphosphate dehydratase | 2 Flavodoxin reduced + H+ + 2-C-methyl-D-erythritol 2,4-cyclodiphosphate → H2O + 2 Flavodoxin semi oxidized + 1-hydroxy-2-methyl-2-(E)-butenyl 4-diphosphate | cytoplasm | - | G_KAA5924177__46__1 | -
DMPPS: 1-hydroxy-2-methyl-2-(E)-butenyl 4-diphosphate reductase (dmpp) | H+ + 1-hydroxy-2-methyl-2-(E)-butenyl 4-diphosphate + NADH → NAD+ + H2O + Dimethylallyl diphosphate | cytoplasm | 1.17.1.2 | G_KAA5921099__46__1 | -
DMATT: Dimethylallyltranstransferase | Isopentenyl diphosphate + Dimethylallyl diphosphate → Geranyl diphosphate + Diphosphate | cytoplasm | 2.5.1.1 | G_KAA5921140__46__1 or G_KAA5922662__46__1 | -
GRTT: Geranyltranstransferase | Geranyl diphosphate + Isopentenyl diphosphate → Diphosphate + Farnesyl diphosphate | cytoplasm | 2.5.1.10 | G_KAA5921140__46__1 | -
UDCPDPS: Undecaprenyl diphosphate synthase | Farnesyl diphosphate + 8 Isopentenyl diphosphate → 8 Diphosphate + Undecaprenyl diphosphate | cytoplasm | 2.5.1.31 | G_KAA5924714__46__1 | -
HEMEOS: Heme O synthase | Farnesyl diphosphate + H2O + Protoheme → Diphosphate + Heme O | cytoplasm | 2.5.1.- | G_KAA5919950__46__1 | -
OCTDPS: Octaprenyl pyrophosphate synthase | Farnesyl diphosphate + 5 Isopentenyl diphosphate → All-trans-Octaprenyl diphosphate + 5 Diphosphate | cytoplasm | 2.5.1.90 | G_KAA5922662__46__1 | -
HBZOPT: Hydroxybenzoate octaprenyltransferase | 4-Hydroxybenzoate + All-trans-Octaprenyl diphosphate → Diphosphate + 3-Octaprenyl-4-hydroxybenzoate | cytoplasm | 2.5.1.39 | G_KAA5922428__46__1 | -
OPHBDC: Octaprenyl-hydroxybenzoate decarboxylase | H+ + 3-Octaprenyl-4-hydroxybenzoate → 2-Octaprenylphenol + CO2 | cytoplasm | 4.1.1.98 | G_KAA5920337__46__1 | -
OPHHX3: 2-Octaprenylphenol hydroxylase (anaerobic) | NAD+ + 2 ATP + 2-Octaprenylphenol + 3 H2O → 3 H+ + 2 ADP + 2 Phosphate + 2-Octaprenyl-6-hydroxyphenol + NADH | cytoplasm | - | - | -
OHPHM: 2-octaprenyl-6-hydroxyphenol methylase | S-Adenosyl-L-methionine + 2-Octaprenyl-6-hydroxyphenol → H+ + S-Adenosyl-L-homocysteine + 2-Octaprenyl-6-methoxyphenol | cytoplasm | 2.1.1.222 | G_KAA5921038__46__1 | -
OMPHHXy: 2-octaprenyl-6-methoxyphenol hydroxylase (NADPH) | H+ + O2 + 2-Octaprenyl-6-methoxyphenol + NADPH → NADP+ + H2O + 2-Octaprenyl-6-methoxy-1,4-benzoquinol | cytoplasm | - | G_KAA5921860__46__1 | -
OMBZLM: 2-Octaprenyl-6-methoxy-benzoquinol methylase | S-Adenosyl-L-methionine + 2-Octaprenyl-6-methoxy-1,4-benzoquinol → H+ + S-Adenosyl-L-homocysteine + 2-Octaprenyl-3-methyl-6-methoxy- 1,4-benzoquinol | cytoplasm | 2.1.1.201 | G_KAA5919239__46__1 | -
OMMBLHXy: 2-Octaprenyl-3-methyl-6-methoxy-1,4-benzoquinol hydroxylase (NADPHl) | H+ + O2 + NADPH + 2-Octaprenyl-3-methyl-6-methoxy- 1,4-benzoquinol → NADP+ + 2-Octaprenyl-3-methyl-5-hydroxy-6-methoxy-1,4-benzoquinol + H2O | cytoplasm | - | G_KAA5919934__46__1 | -
DMQMT: 3-Dimethylubiquinonol 3-methyltransferase | S-Adenosyl-L-methionine + 2-Octaprenyl-3-methyl-5-hydroxy-6-methoxy-1,4-benzoquinol → H+ + Ubiquinol-8 + S-Adenosyl-L-homocysteine | cytoplasm | 2.1.1.64 | G_KAA5921038__46__1 | -
OPHHXy: 2-Octaprenylphenol hydroxylase (NADPH) | H+ + O2 + 2-Octaprenylphenol + NADPH → NADP+ + H2O + 2-Octaprenyl-6-hydroxyphenol | cytoplasm | - | G_KAA5919934__46__1 | -
IPDPS: 1-hydroxy-2-methyl-2-(E)-butenyl 4-diphosphate reductase (ipdp) | H+ + 1-hydroxy-2-methyl-2-(E)-butenyl 4-diphosphate + NADH → NAD+ + H2O + Isopentenyl diphosphate | cytoplasm | 1.17.1.2 | G_KAA5921099__46__1 | -
THZPSN3: Thiazole phosphate synthesis | IscS with bound sulfur + H+ + 1-deoxy-D-xylulose 5-phosphate + ATP + Dehydroglycine + NADPH → Diphosphate + NADP+ + 2 H2O + 4-Methyl-5-(2-phosphoethyl)-thiazole + AMP + IscS sulfur acceptor protein + CO2 | cytoplasm | - | G_KAA5925682__46__1 and G_KAA5922652__46__1 | -
ICYSDS: ISC Cysteine desulfuration | L-Cysteine + IscS sulfur acceptor protein → IscS with bound sulfur + L-Alanine | cytoplasm | - | G_KAA5925682__46__1 | -
ALATA_L2: Alanine transaminase | Pyridoxal 5'-phosphate + L-Alanine → Pyridoxamine 5'-phosphate + Pyruvate | cytoplasm | - | G_KAA5919667__46__1 or G_KAA5918699__46__1 or G_KAA5920718__46__1 | -
HYPOE: Hypothetical enyme | Pyridoxamine 5'-phosphate + H2O → Pyridoxamine + Phosphate | cytoplasm | 3.1.3.74 | G_KAA5922582__46__1 | -
PYDAMK: Pyridoxamine kinase | Pyridoxamine + ATP → H+ + ADP + Pyridoxamine 5'-phosphate | cytoplasm | 2.7.1.35 | G_KAA5925944__46__1 | -
PYAM5PO: Pyridoxamine 5'-phosphate oxidase | O2 + Pyridoxamine 5'-phosphate + H2O → Pyridoxal 5'-phosphate + Ammonium + Hydrogen peroxide | cytoplasm | 1.4.3.5 | G_KAA5921923__46__1 | -
ALATA_D2: D-alanine transaminase | Pyridoxal 5'-phosphate + D-Alanine → Pyridoxamine 5'-phosphate + Pyruvate | cytoplasm | - | G_KAA5920718__46__1 or G_KAA5919667__46__1 or G_KAA5918699__46__1 | -
PYDXPP: Pyridoxal 5-phosphate phosphatase | Pyridoxal 5'-phosphate + H2O → Phosphate + Pyridoxal | cytoplasm | 3.1.3.74 | G_KAA5922582__46__1 | -
PYDXK: Pyridoxal kinase | ATP + Pyridoxal → Pyridoxal 5'-phosphate + H+ + ADP | cytoplasm | 2.7.1.35 | G_KAA5925944__46__1 | -
AOXSr2: 8-amino-7-oxononanoate synthase | Pimeloyl-[acyl-carrier protein] + L-Alanine → 8-Amino-7-oxononanoate + CO2 + Acyl carrier protein | cytoplasm | 2.3.1.47 | G_KAA5926745__46__1 | -
AMAOTr: Adenosylmethionine-8-amino-7-oxononanoate transaminase | S-Adenosyl-L-methionine + 8-Amino-7-oxononanoate ⇌ 7,8-Diaminononanoate + S-Adenosyl-4-methylthio-2-oxobutanoate | cytoplasm | 2.6.1.62 | G_KAA5926447__46__1 | -
DBTS: Dethiobiotin synthase | ATP + 7,8-Diaminononanoate + CO2 → 3 H+ + ADP + Phosphate + Dethiobiotin | cytoplasm | 6.3.3.3 | - | -
BTS5: Biotin synthase | S-Adenosyl-L-methionine + [2Fe-2S] iron-sulfur cluster + Dethiobiotin → H+ + L-Methionine + 5'-Deoxyadenosine + [2Fe-1S] desulfurated iron-sulfur cluster + Biotin | cytoplasm | - | G_KAA5920306__46__1 | -
I2FE2SR: ISC [2Fe-2S] regeneration | IscS with bound sulfur + [2Fe-1S] desulfurated iron-sulfur cluster + IscU scaffold protein → IscU with bound [2Fe-2S] cluster + 4 H+ + IscS sulfur acceptor protein | cytoplasm | - | G_KAA5925682__46__1 and G_KAA5925681__46__1 | -
I2FE2SS2: ISC [2Fe-2S] Synthesis II | IscU with bound [2Fe-2S] cluster + 2 IscS with bound sulfur + FADH2 + 2 Fe2+ → 6 H+ + IscU with two bound [2Fe-2S] clusters + 2 IscS sulfur acceptor protein + FAD | cytoplasm | - | G_KAA5925682__46__1 and G_KAA5925681__46__1 | -
I4FE4SR: ISC [4Fe-4S] Reduction | 2 H+ + FADH2 + IscU with two bound [2Fe-2S] clusters → IscU with bound [4Fe-4S] cluster + FAD | cytoplasm | - | G_KAA5925681__46__1 | -
I4FE4ST: ISC [4Fe-4S] Transfer | 4 H+ + IscU with bound [4Fe-4S] cluster → IscU scaffold protein + [4Fe-4S] iron-sulfur cluster | cytoplasm | - | G_KAA5925680__46__1 and G_KAA5925681__46__1 | -
LIPOS: Lipoate synthase | Octanoate (protein bound) + H+ + NAD+ + 2 S-Adenosyl-L-methionine + [4Fe-4S] iron-sulfur cluster → 2 L-Methionine + 2 5'-Deoxyadenosine + 2 Fe2+ + Lipoate (protein bound) + [2Fe-2S] iron-sulfur cluster + NADH | cytoplasm | - | G_KAA5922486__46__1 | -
5DOAN: 5'-deoxyadenosine nuclosidase | 5'-Deoxyadenosine + H2O → 5'-deoxyribose + Adenine | cytoplasm | - | - | -
FCLT: Ferrochelatase | Protoporphyrin + Fe2+ → 2 H+ + Protoheme | cytoplasm | 4.99.1.1 | G_KAA5921728__46__1 | -
FESR: Iron-sulfur cluster repair | Fe2+ + [3Fe-4S] damaged iron-sulfur cluster → [4Fe-4S] iron-sulfur cluster | cytoplasm | - | - | -
FESD1s: Iron-sulfur cluster damage (peroxide, spontaneous) | 2 H+ + Hydrogen peroxide + 2 [4Fe-4S] iron-sulfur cluster → 2 Iron (Fe3+) + 2 H2O + 2 [3Fe-4S] damaged iron-sulfur cluster | cytoplasm | - | none (spontaneous) | -
FE3Ri: Fe(III) reduction | FADH2 + 2 Iron (Fe3+) → 2 H+ + 2 Fe2+ + FAD | cytoplasm | - | G_KAA5924159__46__1 | -
I2FE2SS: ISC [2Fe-2S] Synthesis | 2 IscS with bound sulfur + FADH2 + 2 Fe2+ + IscU scaffold protein → IscU with bound [2Fe-2S] cluster + 6 H+ + 2 IscS sulfur acceptor protein + FAD | cytoplasm | - | G_KAA5925682__46__1 and G_KAA5925681__46__1 | -
I2FE2ST: ISC [2Fe-2S] Transfer | IscU with bound [2Fe-2S] cluster + 4 H+ → [2Fe-2S] iron-sulfur cluster + IscU scaffold protein | cytoplasm | - | G_KAA5925680__46__1 and G_KAA5925681__46__1 | -
SHCHF: Sirohydrochlorin ferrochelatase | Fe2+ + Sirohydrochlorin → 3 H+ + Siroheme | cytoplasm | 4.99.1.4 | G_KAA5920331__46__1 | -
FESD2s: Iron-sulfur cluster damage (nitrous oxide, spontaneous) | 2 H+ + 2 Nitric oxide + 2 [4Fe-4S] iron-sulfur cluster → Nitrous oxide + 2 Iron (Fe3+) + H2O + 2 [3Fe-4S] damaged iron-sulfur cluster | cytoplasm | - | none (spontaneous) | -
S2FE2SR: SUF [2Fe-2S] regeneration | SufSE with bound sulfur + ATP + H2O + [2Fe-1S] desulfurated iron-sulfur cluster + SufBCD scaffold complex → 5 H+ + SufBCD with bound [2Fe-2S] cluster + ADP + Phosphate + SufSE sulfur acceptor complex | cytoplasm | - | G_KAA5923229__46__1 | -
S2FE2ST: SUF [2Fe-2S] Transfer | 4 H+ + SufBCD with bound [2Fe-2S] cluster → SufBCD scaffold complex + [2Fe-2S] iron-sulfur cluster | cytoplasm | - | G_KAA5925680__46__1 | -
SCYSDS: SUF Cysteine desulfuration | L-Cysteine + SufSE sulfur acceptor complex → SufSE with bound sulfur + L-Alanine | cytoplasm | - | G_KAA5921157__46__1 | -
MOADSUx: MoaD sulfuration (nadh, assumed) | IscS with bound sulfur + MoaD Protein with bound AMP + NADH → NAD+ + MoaD Protein with thiocarboxylate + AMP + IscS sulfur acceptor protein | cytoplasm | - | G_KAA5920299__46__1 and G_KAA5925682__46__1 | -
MPTS: Molybdopterin synthase | Cyclic pyranopterin monophosphate + Copper + 2 MoaD Protein with thiocarboxylate → 5 H+ + Molybdopterin + 2 MoaD Protein with carboxylate | cytoplasm | - | G_KAA5921917__46__1 | -
MPTSS: Molybdopterin synthase sulfurylase | H+ + ATP + MoaD Protein with carboxylate → MoaD Protein with bound AMP + Diphosphate | cytoplasm | - | G_KAA5922652__46__1 | -
MPTAT: Molybdopterin adenylyltransferase | H+ + Molybdopterin + ATP → Adenylated molybdopterin + Diphosphate | cytoplasm | 2.7.7.75 | G_KAA5920363__46__1 | -
MOCOS: Molybdenum cofactor synthase | 2 H+ + Adenylated molybdopterin + Molybdate → Copper + H2O + AMP + Molybdenum cofactor | cytoplasm | - | G_KAA5920296__46__1 | -
BMOCOS: Bis-molybdenum cofactor synthase | Adenylated molybdopterin + Molybdenum cofactor → Bis-molybdenum cofactor + Copper + AMP | cytoplasm | - | G_KAA5920296__46__1 | -
BMOGDS1: Bis-molybdopterin guanine dinucleotide synthase (single GDP) | H+ + Bis-molybdenum cofactor + GTP → Bis-molybdopterin mono-guanine dinucleotide + Diphosphate | cytoplasm | - | (G_KAA5925190__46__1 and G_KAA5920295__46__1) or G_KAA5920295__46__1 | -
BMOGDS2: Bis-molybdopterin guanine dinucleotide synthase | H+ + Bis-molybdopterin mono-guanine dinucleotide + GTP → Bis-molybdopterin guanine dinucleotide + Diphosphate | cytoplasm | - | (G_KAA5925190__46__1 and G_KAA5920295__46__1) or G_KAA5920295__46__1 | -
MOGDS: Molybdopterin guanine dinucleotide synthase | H+ + GTP + Molybdenum cofactor → Molybdopterin guanine dinucleotide + Diphosphate | cytoplasm | - | (G_KAA5925190__46__1 and G_KAA5920295__46__1) or G_KAA5920295__46__1 | -
MOCDS: Molybdopterin cytidine dinucleotide synthase | H+ + CTP + Molybdenum cofactor → Diphosphate + Molybdopterin cytosine dinucleotide | cytoplasm | - | - | -
WCOS: Tungsten pterin cofactor synthase | 2 H+ + Adenylated molybdopterin + Tungstate → Tungsten binding cofactor + Copper + H2O + AMP | cytoplasm | - | G_KAA5920296__46__1 | -
BWCOS: Tungsten bispterin cofactor synthase | Tungsten binding cofactor + Adenylated molybdopterin → Tungsten bispterin cofactor + Copper + AMP | cytoplasm | - | G_KAA5920296__46__1 | -
BWCOGDS1: Tungsten bispterin guanine dinucleotide synthase (single GDP) | H+ + Tungsten bispterin cofactor + GTP → Diphosphate + Tungsten bispterin cofactor mono-guanine dinucleotide | cytoplasm | - | (G_KAA5925190__46__1 and G_KAA5920295__46__1) or G_KAA5920295__46__1 | -
BWCOGDS2: Tungsten bispterin guanine dinucleotide synthase | H+ + Tungsten bispterin cofactor mono-guanine dinucleotide + GTP → Tungsten bispterin cofactor guanine dinucleotide + Diphosphate | cytoplasm | - | (G_KAA5925190__46__1 and G_KAA5920295__46__1) or G_KAA5920295__46__1 | -
PDX5PS: Pyridoxine 5'-phosphate synthase | NAD+ + O-Phospho-4-hydroxy-L-threonine + 1-deoxy-D-xylulose 5-phosphate → H+ + Phosphate + Pyridoxine 5'-phosphate + 2 H2O + NADH + CO2 | cytoplasm | - | G_KAA5921151__46__1 and G_KAA5926461__46__1 | -
PDXPP: Pyridoxine 5-phosphate phosphatase | Pyridoxine 5'-phosphate + H2O → Pyridoxine + Phosphate | cytoplasm | 3.1.3.74 | G_KAA5922582__46__1 | -
PYDXNK: Pyridoxine kinase | Pyridoxine + ATP → H+ + ADP + Pyridoxine 5'-phosphate | cytoplasm | 2.7.1.35 | G_KAA5925944__46__1 | -
PDX5PO2: Pyridoxine 5'-phosphate oxidase (anaerboic | NAD+ + Pyridoxine 5'-phosphate → Pyridoxal 5'-phosphate + H+ + NADH | cytoplasm | - | - | -
PDX5POi: Pyridoxine 5'-phosphate oxidase | O2 + Pyridoxine 5'-phosphate → Pyridoxal 5'-phosphate + Hydrogen peroxide | cytoplasm | 1.4.3.5 | G_KAA5921923__46__1 | -
GTPCII2: GTP cyclohydrolase II (25drapp) | 3 H2O + GTP → 2 H+ + Diphosphate + Formate + 2,5-Diamino-6-(ribosylamino)-4-(3H)-pyrimidinone 5'-phosphate | cytoplasm | 3.5.4.25 | G_KAA5923000__46__1 | -
DHPPDA2: Diaminohydroxyphosphoribosylaminopryrimidine deaminase (25drapp) | H+ + H2O + 2,5-Diamino-6-(ribosylamino)-4-(3H)-pyrimidinone 5'-phosphate → 5-Amino-6-(5'-phosphoribosylamino)uracil + Ammonium | cytoplasm | 3.5.4.26 | G_KAA5920884__46__1 | -
APRAUR: 5-amino-6-(5-phosphoribosylamino)uracil reductase | H+ + 5-Amino-6-(5'-phosphoribosylamino)uracil + NADPH → NADP+ + 5-Amino-6-(5'-phosphoribitylamino)uracil | cytoplasm | 1.1.1.193 | G_KAA5920884__46__1 | -
PMDPHT: Pyrimidine phosphatase | H2O + 5-Amino-6-(5'-phosphoribitylamino)uracil → Phosphate + 4-(1-D-Ribitylamino)-5-aminouracil | cytoplasm | 3.1.3.104, 3.1.3.- | - | -
ADCS: 4-amino-4-deoxychorismate synthase | Chorismate + L-Glutamine → L-Glutamate + 4-amino-4-deoxychorismate | cytoplasm | 2.6.1.85 | G_KAA5919928__46__1 and (G_KAA5921912__46__1 or G_KAA5921912__46__1) | -
ADCL: 4-aminobenzoate synthase | 4-amino-4-deoxychorismate → H+ + Pyruvate + 4-Aminobenzoate | cytoplasm | 4.1.3.38 | G_KAA5921913__46__1 | -
DHPS2: Dihydropteroate synthase | 6-hydroxymethyl-dihydropterin pyrophosphate + 4-Aminobenzoate → Diphosphate + Dihydropteroate | cytoplasm | 2.5.1.15 | G_KAA5920465__46__1 | -
DHFS: Dihydrofolate synthase | ATP + L-Glutamate + Dihydropteroate → H+ + ADP + Phosphate + 7,8-Dihydrofolate | cytoplasm | 6.3.2.12, 6.3.2.17 | G_KAA5924702__46__1 | -
DHFR: Dihydrofolate reductase | H+ + NADPH + 7,8-Dihydrofolate ⇌ 5,6,7,8-Tetrahydrofolate + NADP+ | cytoplasm | 1.5.1.3 | G_KAA5922944__46__1 | -
4ABZGLUH: P-aminobenzoyl-glutamate hydrolase | H2O + 4-aminobenzoyl-glutamate ⇌ L-Glutamate + 4-Aminobenzoate | cytoplasm | - | G_KAA5921119__46__1 | -
GLUTRS: Glutamyl-tRNA synthetase | ATP + L-Glutamate + TRNA (Glu) → L-Glutamyl-tRNA(Glu) + Diphosphate + AMP | cytoplasm | 6.1.1.17, 6.1.1.24 | G_KAA5920742__46__1 | -
GLUTRR: Glutamyl-tRNA reductase | H+ + L-Glutamyl-tRNA(Glu) + NADPH → L-Glutamate 1-semialdehyde + NADP+ + TRNA (Glu) | cytoplasm | 1.2.1.70 | G_KAA5922690__46__1 | -
G1SAT: Glutamate-1-semialdehyde aminotransferase | L-Glutamate 1-semialdehyde ⇌ 5-Amino-4-oxopentanoate | cytoplasm | 5.4.3.8 | G_KAA5920791__46__1 | -
PPBNGS: Porphobilinogen synthase | 2 5-Amino-4-oxopentanoate → H+ + 2 H2O + Porphobilinogen | cytoplasm | 4.2.1.24 | G_KAA5922407__46__1 | -
HMBS: Hydroxymethylbilane synthase | H2O + 4 Porphobilinogen → 4 Ammonium + Hydroxymethylbilane | cytoplasm | 2.5.1.61, 4.3.1.8 | G_KAA5921181__46__1 | -
UPP3S: Uroporphyrinogen-III synthase | Hydroxymethylbilane → Uroporphyrinogen III + H2O | cytoplasm | 4.2.1.75 | - | -
UPPDC1: Uroporphyrinogen decarboxylase (uroporphyrinogen III) | 4 H+ + Uroporphyrinogen III → Coproporphyrinogen III + 4 CO2 | cytoplasm | 4.1.1.37 | G_KAA5919330__46__1 | -
CPPPGO2: Oxygen Independent coproporphyrinogen-III oxidase | 2 S-Adenosyl-L-methionine + Coproporphyrinogen III → 2 L-Methionine + 2 5'-Deoxyadenosine + Protoporphyrinogen IX + 2 CO2 | cytoplasm | 1.3.98.3, 1.3.99.22 | G_KAA5926551__46__1 | -
PPPGO: Protoporphyrinogen oxidase (aerobic) | 1.5 O2 + Protoporphyrinogen IX → Protoporphyrin + 3 H2O | cytoplasm | 1.3.3.4 | G_KAA5925818__46__1 | -
PPPGO3: Protoporphyrinogen oxidase (anaerobic) | 3 Fumarate + Protoporphyrinogen IX → Protoporphyrin + 3 Succinate | cytoplasm | 1.3.3.4 | - | -
CPPPGO: Coproporphyrinogen oxidase (O2 required) | 2 H+ + O2 + Coproporphyrinogen III → 2 H2O + Protoporphyrinogen IX + 2 CO2 | cytoplasm | 1.3.3.3 | G_KAA5924123__46__1 | -
UPP3MT: Uroporphyrinogen methyltransferase | 2 S-Adenosyl-L-methionine + Uroporphyrinogen III → H+ + Dihydrosirohydrochlorin + 2 S-Adenosyl-L-homocysteine | cytoplasm | 2.1.1.107 | G_KAA5920331__46__1 or G_KAA5921182__46__1 | -
SHCHD2: Sirohydrochlorin dehydrogenase (NAD) | NAD+ + Dihydrosirohydrochlorin → H+ + Sirohydrochlorin + NADH | cytoplasm | 1.3.1.76 | G_KAA5920331__46__1 | -
OHPBAT: O-Phospho-4-hydroxy-L-threonine:2-oxoglutarate aminotransferase | 2-Oxo-3-hydroxy-4-phosphobutanoate + L-Glutamate ⇌ 2-Oxoglutarate + O-Phospho-4-hydroxy-L-threonine | cytoplasm | 2.6.1.52 | G_KAA5921041__46__1 | -
GLUCYS: Gamma-glutamylcysteine synthetase | L-Cysteine + ATP + L-Glutamate → H+ + ADP + Phosphate + Gamma-L-Glutamyl-L-cysteine | cytoplasm | 6.3.2.2 | G_KAA5919275__46__1 | -
GTHS: Glutathione synthetase | ATP + Glycine + Gamma-L-Glutamyl-L-cysteine → H+ + Reduced glutathione + ADP + Phosphate | cytoplasm | 6.3.2.3 | G_KAA5924322__46__1 | -
FADRx: FAD reductase | H+ + NADH + FAD → FADH2 + NAD+ | cytoplasm | 1.5.1.37, 1.5.1.36, 1.5.1.45 | G_KAA5924159__46__1 | -
GTPDPK: GTP diphosphokinase | ATP + GTP → H+ + Guanosine 3'-diphosphate 5'-triphosphate + AMP | cytoplasm | 2.7.6.5 | G_KAA5918750__46__1 | -
GTPDPDP: Guanosine-5'-triphosphate,3'-diphosphate diphosphatase | Guanosine 3'-diphosphate 5'-triphosphate + H2O → H+ + Phosphate + Guanosine 3',5'-bis(diphosphate) | cytoplasm | 3.6.1.40, 3.6.1.11 | G_KAA5920468__46__1 or G_KAA5920468__46__1 | -
PPGPPDP: Guanosine-3',5'-bis(diphosphate) 3'-diphosphatase | H2O + Guanosine 3',5'-bis(diphosphate) → GDP + Diphosphate | cytoplasm | 3.1.7.2 | G_KAA5924897__46__1 | -
GDPTPDP: Guanosine 3'-diphosphate 5'-triphosphate 3'-diphosphatase | Guanosine 3'-diphosphate 5'-triphosphate + H2O → Diphosphate + GTP | cytoplasm | 3.1.7.2 | G_KAA5924897__46__1 | -
ACPS1: Acyl-carrier protein synthase | Apoprotein + CoA → H+ + Adenosine 3',5'-bisphosphate + Acyl carrier protein | cytoplasm | 2.7.8.7 | G_KAA5926460__46__1 | -
ASP1DC: Aspartate 1-decarboxylase | H+ + L-Aspartate → Beta-Alanine + CO2 | cytoplasm | 4.1.1.15, 4.1.1.11 | G_KAA5924158__46__1 | -
PANTS: Pantothenate synthase | Beta-Alanine + ATP + (R)-Pantoate → H+ + (R)-Pantothenate + Diphosphate + AMP | cytoplasm | 6.3.2.1 | G_KAA5920837__46__1 | -
PNTK: Pantothenate kinase | (R)-Pantothenate + ATP → H+ + ADP + D-4'-Phosphopantothenate | cytoplasm | 2.7.1.33 | G_KAA5922474__46__1 | -
PPNCL2: Phosphopantothenate-cysteine ligase | CTP + L-Cysteine + D-4'-Phosphopantothenate → H+ + Diphosphate + CMP + N-((R)-4-Phosphopantothenoyl)-L-cysteine | cytoplasm | 6.3.2.5 | G_KAA5925740__46__1 | -
PPCDC: Phosphopantothenoylcysteine decarboxylase | H+ + N-((R)-4-Phosphopantothenoyl)-L-cysteine → Pantetheine 4'-phosphate + CO2 | cytoplasm | 4.1.1.36 | G_KAA5925740__46__1 | -
PTPATi: Pantetheine-phosphate adenylyltransferase | H+ + Pantetheine 4'-phosphate + ATP → Diphosphate + Dephospho-CoA | cytoplasm | 2.7.7.3 | G_KAA5922991__46__1 | -
DPCOAK: Dephospho-CoA kinase | ATP + Dephospho-CoA → H+ + ADP + CoA | cytoplasm | 2.7.1.24 | G_KAA5920833__46__1 | -
NADS1: NAD synthase (nh3) | Ammonium + ATP + Deamino-NAD+ → H+ + NAD+ + Diphosphate + AMP | cytoplasm | 6.3.5.1, 6.3.1.5 | G_KAA5924586__46__1 | -
DXYLK: 1-Deoxy-D-xylulose kinase | 1-deoxy-D-xylulose + ATP → H+ + ADP + 1-deoxy-D-xylulose 5-phosphate | cytoplasm | 2.7.1 | G_KAA5920841__46__1 | -
TMK: Thiamine kinase | ATP + Thiamin → H+ + ADP + Thiamin monophosphate | cytoplasm | 2.7.1.89 | G_KAA5920789__46__1 or G_KAA5922538__46__1 | -
GTPCI: GTP cyclohydrolase I | H2O + GTP → H+ + 2-Amino-4-hydroxy-6-(erythro-1,2,3-trihydroxypropyl)dihydropteridine triphosphate + Formate | cytoplasm | 3.5.4.16 | G_KAA5921142__46__1 or G_KAA5921142__46__1 or G_KAA5925237__46__1 | -
DNTPPA: Dihydroneopterin triphosphate pyrophosphatase | H2O + 2-Amino-4-hydroxy-6-(erythro-1,2,3-trihydroxypropyl)dihydropteridine triphosphate → H+ + Dihydroneopterin monophosphate + Diphosphate | cytoplasm | 3.6.1.67 | G_KAA5920820__46__1 | -
DNMPPA: Dihydroneopterin monophosphate dephosphorylase | Dihydroneopterin monophosphate + H2O → Phosphate + Dihydroneopterin | cytoplasm | 3.6.1.- | - | -
DHNPTE: Dihydroneopterin epimerase | Dihydroneopterin ⇌ Dihydromonapterin | cytoplasm | - | G_KAA5919938__46__1 | -
DHNPA2r: Dihydroneopterin aldolase reversible | Dihydroneopterin ⇌ 6-hydroxymethyl dihydropterin + Glycolaldehyde | cytoplasm | 4.1.2.25 | G_KAA5919938__46__1 | -
HPPK2: 6-hydroxymethyl-dihydropterin pyrophosphokinase | ATP + 6-hydroxymethyl dihydropterin → H+ + 6-hydroxymethyl-dihydropterin pyrophosphate + AMP | cytoplasm | 2.7.6.3 | G_KAA5921953__46__1 | -
CPH4S: 6-carboxy-5,6,7,8-tetrahydropterin synthase | H2O + 2-Amino-4-hydroxy-6-(erythro-1,2,3-trihydroxypropyl)dihydropteridine triphosphate → H+ + Inorganic triphosphate + 6-carboxy-5,6,7,8-tetrahydropterin + Acetaldehyde | cytoplasm | 4.1.2.50 | G_KAA5925257__46__1 | -
CBLAT: Cob(I)alamin adenosyltransferase | H+ + Cob(I)alamin + ATP ⇌ Adenosylcobalamin + Inorganic triphosphate | cytoplasm | 2.5.1.17 | G_KAA5922487__46__1 | -
CBIAT: Cobinamide adenyltransferase | H+ + ATP + Cobinamide ⇌ Inorganic triphosphate + Adenosyl cobinamide | cytoplasm | 2.5.1.17 | G_KAA5922487__46__1 | -
ADOCBIK: Adenosyl cobinamide kinase | ATP + Adenosyl cobinamide → H+ + ADP + Adenosyl cobinamide phosphate | cytoplasm | 2.7.1.156 | G_KAA5922415__46__1 | -
GDPDPK: GDP diphosphokinase | ATP + GDP → H+ + Guanosine 3',5'-bis(diphosphate) + AMP | cytoplasm | 2.7.6.5 | G_KAA5918750__46__1 | -
E4PD: Erythrose 4-phosphate dehydrogenase | NAD+ + D-Erythrose 4-phosphate + H2O ⇌ 2 H+ + NADH + 4-Phospho-D-erythronate | cytoplasm | 1.2.1.72 | G_KAA5920347__46__1 | -
PERD: Erythronate 4-phosphate (4per) dehydrogenase | NAD+ + 4-Phospho-D-erythronate ⇌ H+ + 2-Oxo-3-hydroxy-4-phosphobutanoate + NADH | cytoplasm | 1.1.1.290 | G_KAA5919654__46__1 or G_KAA5919936__46__1 or G_KAA5919268__46__1 or G_KAA5919248__46__1 or G_KAA5920610__46__1 or G_KAA5924455__46__1 or G_KAA5925490__46__1 or G_KAA5925802__46__1 or G_KAA5925854__46__1 | -
FADRx2: FAD reductase | H+ + NADPH + FAD → FADH2 + NADP+ | cytoplasm | 1.5.1.45, 1.5.1.30 | G_KAA5920412__46__1 | -
AMMQLT8: S-adenosylmethione:2-demthylmenaquinole methyltransferase (menaquinone 8) | S-Adenosyl-L-methionine + 2-Demethylmenaquinol 8 → H+ + S-Adenosyl-L-homocysteine + Menaquinol 8 | cytoplasm | 2.1.1.163 | G_KAA5919239__46__1 | -
CCGS: 7-cyano-7-carbaguanine synthase | Ammonium + ATP + 7-deaza-7-carboxyguanine → 7-cyano-7-carbaguanine + H+ + ADP + Phosphate + H2O | cytoplasm | 6.3.4.20 | G_KAA5922736__46__1 | -
CDGR: 7-cyano-7-deazaguanine reductase | 7-cyano-7-carbaguanine + 3 H+ + 2 NADPH → 7-aminomethyl-7-deazaguanine + 2 NADP+ | cytoplasm | 1.7.1.13 | G_KAA5926452__46__1 | -
S4FE4ST: SUF [4Fe-4S] Transfer | 4 H+ + SufBCD with bound [4Fe-4S] cluster → SufBCD scaffold complex + [4Fe-4S] iron-sulfur cluster | cytoplasm | - | G_KAA5925680__46__1 | -
LIPOCT: Lipoyl(octanoyl) transferase | H+ + Octanoyl-ACP (n-C8:0ACP) → Octanoate (protein bound) + Acyl carrier protein | cytoplasm | - | G_KAA5922483__46__1 | -
LIPATPT: Lipoate-ATP adenylate transferase | ATP + Lipoate → Diphosphate + Lipoyl-AMP | cytoplasm | 6.3.1.20, 2.7.7.63 | G_KAA5924758__46__1 | -
TYRL: Tyrosine lyase | L-Tyrosine + S-Adenosyl-L-methionine + NADPH → H+ + P-Cresol + L-Methionine + 5'-Deoxyadenosine + NADP+ + Dehydroglycine | cytoplasm | 4.1.99.19 | G_KAA5919230__46__1 | -
4HTHRK: 4-Hydroxy-L-threonine kinase | ATP + 4-Hydroxy-L-threonine → H+ + ADP + O-Phospho-4-hydroxy-L-threonine | cytoplasm | 2.7.1 | - | -
AMPMS2: 4-amino-2-methyl-5-phosphomethylpyrimidine synthetase | NAD+ + 5-amino-1-(5-phospho-D-ribosyl)imidazole + H2O → 3 H+ + 4-Amino-2-methyl-5-phosphomethylpyrimidine + NADH + 2 Formate | cytoplasm | - | G_KAA5922656__46__1 | -
NADPPPS: NADP phosphatase | NADP+ + H2O → NAD+ + Phosphate | cytoplasm | 3.1.3.2, 3.1.3.-, 3.1.3.1 | G_KAA5926220__46__1 | -
DHNCOAS: 1,4-dihydroxy-2-napthoyl-CoA synthase | H+ + O-Succinylbenzoyl-CoA → H2O + 1,4-dihydroxy-2-napthoyl-CoA | cytoplasm | - | G_KAA5924437__46__1 | -
DHNCOAT: 1,4-dihydroxy-2-napthoyl-CoA thioesterase | H2O + 1,4-dihydroxy-2-napthoyl-CoA → H+ + 1,4-Dihydroxy-2-naphthoate + CoA | cytoplasm | - | G_KAA5920616__46__1 | -
MOHMT: 3-methyl-2-oxobutanoate hydroxymethyltransferase | 3-Methyl-2-oxobutanoate + 5,10-Methylenetetrahydrofolate + H2O → 5,6,7,8-Tetrahydrofolate + 2-Dehydropantoate | cytoplasm | 2.1.2.11 | G_KAA5919847__46__1 | -
DPR: 2-dehydropantoate 2-reductase | H+ + 2-Dehydropantoate + NADPH → NADP+ + (R)-Pantoate | cytoplasm | 1.1.1.169 | G_KAA5919628__46__1 | -
HETZK: Hydroxyethylthiazole kinase | ATP + 4-Methyl-5-(2-hydroxyethyl)-thiazole → H+ + ADP + 4-Methyl-5-(2-phosphoethyl)-thiazole | cytoplasm | 2.7.1.50 | G_KAA5925647__46__1 | -
GTHRDHpp: Glutathione hydralase (periplasmic) | H2O + Reduced glutathione → Cys Gly + L-Glutamate | periplasm | 3.4.19.13 | G_KAA5921939__46__1 | -
CPMPS: Cyclic pyranopterin monophosphate synthase | H2O + GTP → Cyclic pyranopterin monophosphate + Diphosphate | cytoplasm | 4.1.99.18 | G_KAA5926626__46__1 and G_KAA5920300__46__1 | -
CHRPL: Chorismate pyruvate lyase | Chorismate → 4-Hydroxybenzoate + Pyruvate | cytoplasm | 4.1.3.40 | G_KAA5926575__46__1 | -
BSORx: Biotin sulfoxide reductase | H+ + NADH + D-biotin d-sulfoxide → NAD+ + H2O + Biotin | cytoplasm | - | G_KAA5924472__46__1 | -
BSORy: Biotin sulfoxide reductase | H+ + NADPH + D-biotin d-sulfoxide → NADP+ + H2O + Biotin | cytoplasm | 1.-.-.- | G_KAA5923100__46__1 | -
SERASr: (L-seryl)adenylate synthase | H+ + L-Serine + ATP ⇌ Diphosphate + L-seryl-AMP | cytoplasm | - | G_KAA5926693__46__1 | -
ASPO3: L-aspartate oxidase | L-Aspartate + Ubiquinone-8 → H+ + Ubiquinol-8 + Iminoaspartate | cytoplasm | - | G_KAA5919840__46__1 or G_KAA5919840__46__1 | -
QULNS: Quinolinate synthase | Dihydroxyacetone phosphate + Iminoaspartate → Quinolinate + Phosphate + 2 H2O | cytoplasm | 2.5.1.72 | G_KAA5919841__46__1 | -
NNDPR: Nicotinate-nucleotide diphosphorylase (carboxylating) | 2 H+ + Quinolinate + 5-Phospho-alpha-D-ribose 1-diphosphate → Diphosphate + Nicotinate D-ribonucleotide + CO2 | cytoplasm | 2.4.2.19 | G_KAA5920666__46__1 | -
ASPO5: L-aspartate oxidase | L-Aspartate + Fumarate → H+ + Iminoaspartate + Succinate | cytoplasm | 1.5.99 | G_KAA5919840__46__1 or G_KAA5919840__46__1 | -
ASPO6: L-aspartate oxidase | L-Aspartate + O2 → H+ + Hydrogen peroxide + Iminoaspartate | cytoplasm | 1.4.3.16 | G_KAA5919840__46__1 or G_KAA5919840__46__1 | -
NADN: NAD nucleosidase | NAD+ + H2O → H+ + ADPribose + Nicotinamide | cytoplasm | 3.5.1.-, 3.2.2.5, 3.2.2.6 | G_KAA5919218__46__1 | -
NNAM: Nicotinamidase | Nicotinamide + H2O → Ammonium + Nicotinate | cytoplasm | 3.5.1.19 | G_KAA5922421__46__1 | -
NAMNPP: Nicotinic acid mononucleotide pyrophosphorylase | ATP + H2O + 5-Phospho-alpha-D-ribose 1-diphosphate + Nicotinate → ADP + Phosphate + Diphosphate + Nicotinate D-ribonucleotide | cytoplasm | 6.3.4.21 | G_KAA5921532__46__1 | -
SHCHCS3: 2-succinyl-6-hydroxy-2,4-cyclohexadiene 1-carboxylate synthase | 2-succinyl-5-enolpyruvyl-6-hydroxy-3-cyclohexene-1-carboxylate → 2-Succinyl-6-hydroxy-2,4-cyclohexadiene-1-carboxylate + Pyruvate | cytoplasm | 4.2.99.20 | G_KAA5921279__46__1 | -
SUCBZS: O-succinylbenzoate-CoA synthase | 2-Succinyl-6-hydroxy-2,4-cyclohexadiene-1-carboxylate → O-Succinylbenzoate + H2O | cytoplasm | 4.2.1.113 | G_KAA5925172__46__1 | -
MALCOAMT: Malonyl-CoA methyltransferase | S-Adenosyl-L-methionine + Malonyl CoA → Malonyl-CoA methyl ester + S-Adenosyl-L-homocysteine | cytoplasm | - | - | -
OGMEACPS: 3-Oxo-glutaryl-[ACP] methyl ester synthase | H+ + Malonyl-CoA methyl ester + Malonyl-[acyl-carrier protein] → 3-Oxo-glutaryl-[acyl-carrier protein] methyl ester + CoA + CO2 | cytoplasm | - | G_KAA5918733__46__1 | -
OGMEACPR: 3-Oxo-glutaryl-[ACP] methyl ester reductase | H+ + 3-Oxo-glutaryl-[acyl-carrier protein] methyl ester + NADPH → 3-Hydroxyglutaryl-[acyl-carrier protein] methyl ester + NADP+ | cytoplasm | - | G_KAA5918731__46__1 | -
OGMEACPD: 3-Oxo-glutaryl-[ACP] methyl ester dehydratase | 3-Hydroxyglutaryl-[acyl-carrier protein] methyl ester → Enoylglutaryl-[acyl-carrier protein] methyl ester + H2O | cytoplasm | 4.2.1.59 | G_KAA5924388__46__1 or G_KAA5924721__46__1 | -
EGMEACPR: Enoylglutaryl-[ACP] methyl ester reductase | H+ + Enoylglutaryl-[acyl-carrier protein] methyl ester + NADPH → Glutaryl-[acyl-carrier protein] methyl ester + NADP+ | cytoplasm | 1.3.1.10 | G_KAA5920350__46__1 | -
OPMEACPS: 3-Oxo-pimeloyl-[ACP] methyl ester synthase | H+ + Glutaryl-[acyl-carrier protein] methyl ester + Malonyl-[acyl-carrier protein] → 3-Oxo-pimeloyl-[acyl-carrier protein] methyl ester + CO2 + Acyl carrier protein | cytoplasm | - | G_KAA5918730__46__1 | -
OPMEACPR: 3-Oxo-pimeloyl-[ACP] methyl ester reductase | H+ + 3-Oxo-pimeloyl-[acyl-carrier protein] methyl ester + NADPH → 3-Hydroxypimeloyl-[acyl-carrier protein] methyl ester + NADP+ | cytoplasm | - | G_KAA5918731__46__1 | -
OPMEACPD: 3-Oxo-pimeloyl-[ACP] methyl ester dehydratase | 3-Hydroxypimeloyl-[acyl-carrier protein] methyl ester → Enoylpimeloyl-[acyl-carrier protein] methyl ester + H2O | cytoplasm | 4.2.1.59 | G_KAA5924388__46__1 or G_KAA5924721__46__1 | -
EPMEACPR: Enoylpimeloyl-[ACP] methyl ester reductase | H+ + Enoylpimeloyl-[acyl-carrier protein] methyl ester + NADPH → Pimeloyl-[acyl-carrier protein] methyl ester + NADP+ | cytoplasm | 1.3.1.10 | G_KAA5920350__46__1 | -
PMEACPE: Pimeloyl-[ACP] methyl ester esterase | Pimeloyl-[acyl-carrier protein] methyl ester + H2O → Pimeloyl-[acyl-carrier protein] + Methanol | cytoplasm | 3.1.1.85 | G_KAA5926448__46__1 | -